A KEGG organism pathway
Organism: Methanobacterium sp. ERen5 (Prokaryotes > Archaea > Methanobacteriota > Methanobacterium) (part 2 of 3)
Projected from a reference pathway through KEGG orthologs, so not all of it need apply to this organism.

Reaction sequence 21 (genes listed for only part of it):
4) 5'-Phosphoribosyl-N-formylglycinamide <=> 2-(Formamido)-N1-(5'-phosphoribosyl)acetamidine. ATP + 5'-Phosphoribosyl-N-formylglycinamide + L-Glutamine + H2O <=> ADP + Orthophosphate + 2-(Formamido)-N1-(5'-phosphoribosyl)acetamidine + L-Glutamate (R04463, EC 6.3.5.3). Catalysed by phosphoribosylformylglycinamidine synthase subunit PurS: purS (NKF70_09415); phosphoribosylformylglycinamidine synthase subunit PurQ / glutaminase: purQ (NKF70_09410); phosphoribosylformylglycinamidine synthase subunit PurL: purL (NKF70_06290).
5) 2-(Formamido)-N1-(5'-phosphoribosyl)acetamidine <=> Aminoimidazole ribotide. ATP + 2-(Formamido)-N1-(5'-phosphoribosyl)acetamidine <=> ADP + Orthophosphate + Aminoimidazole ribotide (R04208, EC 6.3.3.1). Catalysed by phosphoribosylformylglycinamidine cyclo-ligase: purM (NKF70_05385).
6) Aminoimidazole ribotide <=> 5-Carboxyamino-1-(5-phospho-D-ribosyl)imidazole. Reaction R07404. No gene is listed for this step.
7) 5-Carboxyamino-1-(5-phospho-D-ribosyl)imidazole <=> 1-(5-Phospho-D-ribosyl)-5-amino-4-imidazolecarboxylate (R07405, EC 5.4.99.18). Catalysed by 5-(carboxyamino)imidazole ribonucleotide mutase: purE (NKF70_06175).
8) 1-(5-Phospho-D-ribosyl)-5-amino-4-imidazolecarboxylate <=> 1-(5'-Phosphoribosyl)-5-amino-4-(N-succinocarboxamide)-imidazole. ATP + 1-(5-Phospho-D-ribosyl)-5-amino-4-imidazolecarboxylate + L-Aspartate <=> ADP + Orthophosphate + 1-(5'-Phosphoribosyl)-5-amino-4-(N-succinocarboxamide)-imidazole (R04591, EC 6.3.2.6). Catalysed by phosphoribosylaminoimidazole-succinocarboxamide synthase: NKF70_09420.
9) 1-(5'-Phosphoribosyl)-5-amino-4-(N-succinocarboxamide)-imidazole <=> 1-(5'-Phosphoribosyl)-5-amino-4-imidazolecarboxamide. 1-(5'-Phosphoribosyl)-5-amino-4-(N-succinocarboxamide)-imidazole <=> Fumarate + 1-(5'-Phosphoribosyl)-5-amino-4-imidazolecarboxamide (R04559, EC 4.3.2.2). Catalysed by adenylosuccinate lyase: purB (NKF70_07200).
10) 1-(5'-Phosphoribosyl)-5-amino-4-imidazolecarboxamide <=> 1-(5'-Phosphoribosyl)-5-formamido-4-imidazolecarboxamide. Formate + ATP + 1-(5'-Phosphoribosyl)-5-amino-4-imidazolecarboxamide <=> ADP + Orthophosphate + 1-(5'-Phosphoribosyl)-5-formamido-4-imidazolecarboxamide (R06975, EC 6.3.4.23). Catalysed by 5-formaminoimidazole-4-carboxamide-1-(beta)-D-ribofuranosyl 5'-monophosphate synthetase: NKF70_05370.
11) 1-(5'-Phosphoribosyl)-5-formamido-4-imidazolecarboxamide <=> IMP. IMP + H2O <=> 1-(5'-Phosphoribosyl)-5-formamido-4-imidazolecarboxamide (R01127, EC 3.5.4.10). Catalysed by IMP cyclohydrolase: NKF70_07695.

Reaction sequence 22 (genes listed for only part of it):
1) Oxaloacetate <=> Phosphoenolpyruvate. Reaction R00431 or R00726 or R00341. No gene is listed for this step.
2) Phosphoenolpyruvate <=> 2-Phospho-D-glycerate. 2-Phospho-D-glycerate <=> Phosphoenolpyruvate + H2O (R00658, EC 4.2.1.11). Catalysed by enolase 1/2/3: eno (NKF70_02525).
3) 2-Phospho-D-glycerate <=> 3-Phospho-D-glycerate (R01518, EC 5.4.2.12). Catalysed by 2,3-bisphosphoglycerate-independent phosphoglycerate mutase: NKF70_08645.
4) 3-Phospho-D-glycerate <=> 3-Phospho-D-glyceroyl phosphate. ATP + 3-Phospho-D-glycerate <=> ADP + 3-Phospho-D-glyceroyl phosphate (R01512, EC 2.7.2.3). Catalysed by phosphoglycerate kinase: NKF70_07870.
5) 3-Phospho-D-glyceroyl phosphate <=> D-Glyceraldehyde 3-phosphate. D-Glyceraldehyde 3-phosphate + Orthophosphate + NAD+ <=> 3-Phospho-D-glyceroyl phosphate + NADH + H+ (R01061, EC 1.2.1.59). Catalysed by glyceraldehyde-3-phosphate dehydrogenase (NAD(P)+) (phosphorylating): NKF70_08015. Alternatively: D-Glyceraldehyde 3-phosphate + Orthophosphate + NADP+ <=> 3-Phospho-D-glyceroyl phosphate + NADPH + H+ (R01063, EC 1.2.1.59). Catalysed by glyceraldehyde-3-phosphate dehydrogenase (NAD(P)+) (phosphorylating): NKF70_08015.
6) D-Glyceraldehyde 3-phosphate <=> Glycerone phosphate (R01015, EC 5.3.1.1). Catalysed by triosephosphate isomerase (TIM): tpiA (NKF70_07865).
7) Glycerone phosphate + D-Glyceraldehyde 3-phosphate <=> D-Fructose 1,6-bisphosphate. D-Fructose 1,6-bisphosphate <=> Glycerone phosphate + D-Glyceraldehyde 3-phosphate (R01068, EC 4.1.2.13). Catalysed by fructose 1,6-bisphosphate aldolase/phosphatase: NKF70_03780; fructose-bisphosphate aldolase / 2-amino-3,7-dideoxy-D-threo-hept-6-ulosonate synthase: NKF70_13720.
8) D-Fructose 1,6-bisphosphate <=> D-Fructose 6-phosphate. D-Fructose 1,6-bisphosphate + H2O <=> D-Fructose 6-phosphate + Orthophosphate (R00762, EC 3.1.3.11). Catalysed by fructose 1,6-bisphosphate aldolase/phosphatase: NKF70_03780.

Reaction sequence 23 (genes listed for only part of it):
1) Acetyl-CoA <=> Acetoacetyl-CoA. 2 Acetyl-CoA <=> CoA + Acetoacetyl-CoA (R00238, EC 2.3.1.9). Catalysed by acetyl-CoA C-acetyltransferase: NKF70_13640.
2) Acetoacetyl-CoA + Acetyl-CoA <=> (S)-3-Hydroxy-3-methylglutaryl-CoA. (S)-3-Hydroxy-3-methylglutaryl-CoA + CoA <=> Acetyl-CoA + H2O + Acetoacetyl-CoA (R01978, EC 2.3.3.10). Catalysed by hydroxymethylglutaryl-CoA synthase: NKF70_13635.
3) (S)-3-Hydroxy-3-methylglutaryl-CoA <=> (R)-Mevalonate. (R)-Mevalonate + CoA + 2 NADP+ <=> (S)-3-Hydroxy-3-methylglutaryl-CoA + 2 NADPH + 2 H+ (R02082, EC 1.1.1.34). Catalysed by hydroxymethylglutaryl-CoA reductase (NADPH): hmgA (NKF70_03550).
4) (R)-Mevalonate <=> (R)-5-Phosphomevalonate. ATP + (R)-Mevalonate <=> ADP + (R)-5-Phosphomevalonate (R02245, EC 2.7.1.36). Catalysed by mevalonate kinase: mvk (NKF70_02505).
5) (R)-5-Phosphomevalonate <=> trans-Anhydromevalonate 5-phosphate. (R)-5-Phosphomevalonate <=> trans-Anhydromevalonate 5-phosphate + H2O (R12894, EC 4.2.1.182). Catalysed by phosphomecalonate degydratase small subunit: NKF70_07190; phosphomecalonate degydratase large subunit: NKF70_06525.
6) trans-Anhydromevalonate 5-phosphate <=> Isopentenyl phosphate. trans-Anhydromevalonate 5-phosphate <=> Isopentenyl phosphate + CO2 (R12895, EC 4.1.1.126). Catalysed by flavin prenyltransferase: NKF70_01505; anhydromevalonate phosphate decarboxylase: NKF70_06170.
7) From the product of step 3: (R)-Mevalonate <=> (R)-Mevalonate 3-phosphate. Reaction R10779. No gene is listed for this step.
8) (R)-Mevalonate 3-phosphate <=> (R)-Mevalonate 3,5-bisphosphate. Reaction R10780. No gene is listed for this step.
9) (R)-Mevalonate 3,5-bisphosphate <=> Isopentenyl phosphate. Reaction R10781. No gene is listed for this step.
10) Isopentenyl phosphate <=> Isopentenyl diphosphate. Reaction R10093. No gene is listed for this step.
11) Isopentenyl diphosphate <=> Dimethylallyl diphosphate (R01123, EC 5.3.3.2). Catalysed by isopentenyl-diphosphate Delta-isomerase: fni (NKF70_02490).

Reaction sequence 24 (genes listed for only part of it):
1) Uroporphyrinogen III <=> Precorrin 2. Reaction R03194 (cobA), as in step 1 of reaction sequence 18.
2) Precorrin 2 <=> Precorrin 3A. S-Adenosyl-L-methionine + Precorrin 2 <=> S-Adenosyl-L-homocysteine + Precorrin 3A + H+ (R03948, EC 2.1.1.130). Catalysed by precorrin-2/cobalt-factor-2 C20-methyltransferase: cobI.
3) Precorrin 3A <=> Precorrin 3B. Reaction R05217. No gene is listed for this step.
4) Precorrin 3B <=> Precorrin 4. S-Adenosyl-L-methionine + Precorrin 3B <=> S-Adenosyl-L-homocysteine + Precorrin 4 (R05180, EC 2.1.1.131). Catalysed by precorrin-3B C17-methyltransferase / cobalt-factor III methyltransferase: cobJ.
5) Precorrin 4 <=> Precorrin 5. S-Adenosyl-L-methionine + Precorrin 4 <=> S-Adenosyl-L-homocysteine + Precorrin 5 (R05181, EC 2.1.1.133). Catalysed by precorrin-4/cobalt-precorrin-4 C11-methyltransferase: cobM.
6) Precorrin 5 <=> Precorrin 6X. Reaction R05219. No gene is listed for this step.
7) Precorrin 6X <=> Precorrin 6Y. Precorrin 6Y + NADP+ <=> Precorrin 6X + NADPH + H+ (R05150, EC 1.3.1.54). Catalysed by precorrin-6A/cobalt-precorrin-6A reductase: cobK.
8) Precorrin 6Y <=> Precorrin 8X. Reaction R05149. No gene is listed for this step.
9) Precorrin 8X <=> Hydrogenobyrinate (R05177, EC 5.4.99.61). Catalysed by precorrin-8X/cobalt-precorrin-8 methylmutase: NKF70_09310.
10) Hydrogenobyrinate <=> Hydrogenobyrinate a,c diamide. Reaction R05224. No gene is listed for this step.
11) Hydrogenobyrinate a,c diamide <=> Cob(II)yrinate a,c diamide. Hydrogenobyrinate a,c diamide + Cobalt ion + ATP + H2O <=> Cob(II)yrinate a,c diamide + Orthophosphate + ADP + H+ (R05227, EC 6.6.1.2). Catalysed by cobaltochelatase CobN: NKF70_08480.

Reaction sequence 25 (genes listed for only part of it):
1) L-Aspartate <=> 4-Phospho-L-aspartate. Reaction R00480. No gene is listed for this step.
2) 4-Phospho-L-aspartate <=> L-Aspartate 4-semialdehyde. L-Aspartate 4-semialdehyde + Orthophosphate + NADP+ <=> 4-Phospho-L-aspartate + NADPH + H+ (R02291, EC 1.2.1.11). Catalysed by aspartate-semialdehyde dehydrogenase: asd (NKF70_10670).
3) L-Aspartate 4-semialdehyde <=> L-Homoserine. L-Homoserine + NAD+ <=> L-Aspartate 4-semialdehyde + NADH + H+ (R01773, EC 1.1.1.3). Catalysed by homoserine dehydrogenase: NKF70_05580. Alternatively: L-Homoserine + NADP+ <=> L-Aspartate 4-semialdehyde + NADPH + H+ (R01775, EC 1.1.1.3). Catalysed by homoserine dehydrogenase: NKF70_05580.
4) L-Homoserine <=> O-Succinyl-L-homoserine. Succinyl-CoA + L-Homoserine <=> CoA + O-Succinyl-L-homoserine (R01777, EC 2.3.1.46). Catalysed by homoserine O-acetyltransferase/O-succinyltransferase: NKF70_14620.
5) O-Succinyl-L-homoserine <=> L-Cystathionine. Reaction R03260. No gene is listed for this step.
6) From the product of step 3: L-Homoserine <=> O-Phospho-L-homoserine. Reaction R01771. No gene is listed for this step.
7) O-Phospho-L-homoserine <=> L-Cystathionine. Reaction R13363. No gene is listed for this step.
8) L-Cystathionine <=> L-Homocysteine. L-Cystathionine + H2O <=> L-Homocysteine + Ammonia + Pyruvate (R01286, EC 4.4.1.13). Catalysed by cysteine-S-conjugate beta-lyase: NKF70_00505.
9) L-Homocysteine <=> L-Methionine. 5-Methyltetrahydropteroyltri-L-glutamate + L-Homocysteine <=> Tetrahydropteroyltri-L-glutamate + L-Methionine (R04405, EC 2.1.1.14). Catalysed by 5-methyltetrahydropteroyltriglutamate--homocysteine methyltransferase: NKF70_09145.

Reaction sequence 26 (genes listed for only part of it):
1) L-Aspartate <=> 4-Phospho-L-aspartate. Reaction R00480. No gene is listed for this step.
2) 4-Phospho-L-aspartate <=> L-Aspartate 4-semialdehyde. Reaction R02291 (asd), as in step 2 of reaction sequence 25.
3) L-Aspartate 4-semialdehyde <=> (2S,4S)-4-Hydroxy-2,3,4,5-tetrahydrodipicolinate. L-Aspartate 4-semialdehyde + Pyruvate <=> (2S,4S)-4-Hydroxy-2,3,4,5-tetrahydrodipicolinate + H2O (R10147, EC 4.3.3.7). Catalysed by 4-hydroxy-tetrahydrodipicolinate synthase: dapA (NKF70_10660).
4) (2S,4S)-4-Hydroxy-2,3,4,5-tetrahydrodipicolinate <=> 2,3,4,5-Tetrahydrodipicolinate. Reaction R04198 or R04199. No gene is listed for this step.
5) 2,3,4,5-Tetrahydrodipicolinate <=> LL-2,6-Diaminoheptanedioate. LL-2,6-Diaminoheptanedioate + 2-Oxoglutarate <=> 2,3,4,5-Tetrahydrodipicolinate + L-Glutamate + H2O (R07613, EC 2.6.1.83). Catalysed by LL-diaminopimelate aminotransferase: NKF70_02470.
6) LL-2,6-Diaminoheptanedioate <=> meso-2,6-Diaminoheptanedioate (R02735, EC 5.1.1.7). Catalysed by diaminopimelate epimerase: dapF (NKF70_06445).
7) meso-2,6-Diaminoheptanedioate <=> L-Lysine. meso-2,6-Diaminoheptanedioate <=> L-Lysine + CO2 (R00451, EC 4.1.1.20). Catalysed by diaminopimelate decarboxylase: lysA (NKF70_06440).

Reaction sequence 27 (genes listed for only part of it):
1) L-Glutamate <=> L-Glutamyl-tRNA(Glu). tRNA(Glu) + L-Glutamate + ATP <=> L-Glutamyl-tRNA(Glu) + Diphosphate + AMP (R05578, EC 6.1.1.17). Catalysed by glutamyl-tRNA synthetase: NKF70_02475.
2) L-Glutamyl-tRNA(Glu) <=> (S)-4-Amino-5-oxopentanoate. Reaction R04109. No gene is listed for this step.
3) (S)-4-Amino-5-oxopentanoate <=> 5-Aminolevulinate. 5-Aminolevulinate <=> (S)-4-Amino-5-oxopentanoate (R02272, EC 5.4.3.8). Catalysed by glutamate-1-semialdehyde 2,1-aminomutase: hemL (NKF70_09320).
4) 5-Aminolevulinate <=> Porphobilinogen. 2 5-Aminolevulinate <=> Porphobilinogen + 2 H2O (R00036, EC 4.2.1.24). Catalysed by porphobilinogen synthase: hemB (NKF70_00910).
5) Porphobilinogen <=> Hydroxymethylbilane. 4 Porphobilinogen + H2O <=> Hydroxymethylbilane + 4 Ammonia (R00084, EC 2.5.1.61). Catalysed by hydroxymethylbilane synthase: hemC (NKF70_08190).
6) Hydroxymethylbilane <=> Uroporphyrinogen III. Reaction R03165. No gene is listed for this step.
7) Uroporphyrinogen III <=> Coproporphyrinogen III. Reaction R03197. No gene is listed for this step.
8) Coproporphyrinogen III <=> Protoporphyrinogen IX. Reaction R03220 or R06895. No gene is listed for this step.
9) Protoporphyrinogen IX <=> Protoporphyrin. Protoporphyrinogen IX + 3 Quinone <=> Protoporphyrin + 3 Hydroquinone (R09489, EC 1.3.5.3). Catalysed by menaquinone-dependent protoporphyrinogen oxidase: NKF70_02445.
10) Protoporphyrin <=> Heme. Reaction R00310. No gene is listed for this step.

Reaction sequence 28 (genes listed for only part of it):
1) UDP <=> dUDP. Reaction R02018. No gene is listed for this step.
2) dUDP <=> dUTP. ATP + dUDP <=> ADP + dUTP (R02331, EC 2.7.4.6). Catalysed by nucleoside-diphosphate kinase: ndk.
3) dUTP <=> dUMP. dUTP + H2O <=> dUMP + Diphosphate (R02100, EC 3.6.1.23). Catalysed by dUTP diphosphatase: NKF70_04025.
4) dUMP <=> dTMP. dUMP + 5,10-Methylenetetrahydrofolate <=> Dihydrofolate + dTMP (R02101, EC 2.1.1.45). Catalysed by thymidylate synthase: NKF70_01520, NKF70_09150.
5) dTMP <=> dTDP. ATP + dTMP <=> ADP + dTDP (R02094, EC 2.7.4.9). Catalysed by dTMP kinase: tmk (NKF70_04160).
6) dTDP <=> dTTP. ATP + dTDP <=> ADP + dTTP (R02093, EC 2.7.4.6). Catalysed by nucleoside-diphosphate kinase: ndk.

Reaction sequence 29 (genes listed for only part of it):
1) 3-Methyl-2-oxobutanoic acid <=> 2-Dehydropantoate. Reaction R01226. No gene is listed for this step.
2) 2-Dehydropantoate <=> (R)-Pantoate. Reaction R02472. No gene is listed for this step.
3) (R)-Pantoate <=> (R)-4-Phosphopantoate. Reaction R09378. No gene is listed for this step.
4) (R)-4-Phosphopantoate <=> D-4'-Phosphopantothenate. ATP + (R)-4-Phosphopantoate + beta-Alanine <=> AMP + Diphosphate + D-4'-Phosphopantothenate (R09379, EC 6.3.2.36). Catalysed by 4-phosphopantoate---beta-alanine ligase: NKF70_00620.
5) D-4'-Phosphopantothenate <=> (R)-4'-Phosphopantothenoyl-L-cysteine. CTP + D-4'-Phosphopantothenate + L-Cysteine <=> CMP + Diphosphate + (R)-4'-Phosphopantothenoyl-L-cysteine (R04231, EC 6.3.2.5). Catalysed by phosphopantothenoylcysteine decarboxylase / phosphopantothenate---cysteine ligase: coaBC (NKF70_05500).
6) (R)-4'-Phosphopantothenoyl-L-cysteine <=> Pantetheine 4'-phosphate. (R)-4'-Phosphopantothenoyl-L-cysteine <=> Pantetheine 4'-phosphate + CO2 (R03269, EC 4.1.1.36). Catalysed by phosphopantothenoylcysteine decarboxylase / phosphopantothenate---cysteine ligase: coaBC.
7) Pantetheine 4'-phosphate <=> Dephospho-CoA. ATP + Pantetheine 4'-phosphate <=> Diphosphate + Dephospho-CoA (R03035, EC 2.7.7.3). Catalysed by pantetheine-phosphate adenylyltransferase: NKF70_03065.
8) Dephospho-CoA <=> CoA. GTP + Dephospho-CoA <=> GDP + CoA (R12608, EC 2.7.1.237). Catalysed by GTP-dependent dephospho-CoA kinase: NKF70_03685.

Reaction sequence 30 (genes listed for only part of it):
1) IMP <=> Xanthosine 5'-phosphate. IMP + NAD+ + H2O <=> Xanthosine 5'-phosphate + NADH + H+ (R01130, EC 1.1.1.205). Catalysed by IMP dehydrogenase: guaB (NKF70_01530).
2) Xanthosine 5'-phosphate <=> GMP. ATP + Xanthosine 5'-phosphate + Ammonia <=> AMP + Diphosphate + GMP (R01230, EC 6.3.5.2). Catalysed by GMP synthase (glutamine-hydrolysing): guaA (NKF70_08120). Alternatively: ATP + Xanthosine 5'-phosphate + L-Glutamine + H2O <=> AMP + Diphosphate + GMP + L-Glutamate (R01231, EC 6.3.5.2). Catalysed by GMP synthase (glutamine-hydrolysing): guaA.
3) GMP <=> GDP. Reaction R00332. No gene is listed for this step.
4) GDP <=> GTP. ATP + GDP <=> ADP + GTP (R00330, EC 2.7.4.6). Catalysed by nucleoside-diphosphate kinase: ndk.

Reaction sequence 31 (genes listed for only part of it):
1) ADP <=> dADP. Reaction R02017. No gene is listed for this step.
2) dADP <=> dATP. ATP + dADP <=> ADP + dATP (R01137, EC 2.7.4.6). Catalysed by nucleoside-diphosphate kinase: ndk.
3) New starting compound: GDP <=> dGDP. Reaction R02019. No gene is listed for this step.
4) dGDP <=> dGTP. ATP + dGDP <=> ADP + dGTP (R01857, EC 2.7.4.6). Catalysed by nucleoside-diphosphate kinase: ndk.
5) New starting compound: CDP <=> dCDP. Reaction R02024. No gene is listed for this step.
6) dCDP <=> dCTP. ATP + dCDP <=> ADP + dCTP (R02326, EC 2.7.4.6). Catalysed by nucleoside-diphosphate kinase: ndk.
7) New starting compound: UDP <=> dUDP. Reaction R02018. No gene is listed for this step.
8) dUDP <=> dUTP. Reaction R02331 (ndk), as in step 2 of reaction sequence 28.

Reaction sequence 32 (genes listed for only part of it):
1) L-Aspartate <=> Iminoaspartate. Reaction R00481 or R07410 or R07407. No gene is listed for this step.
2) Iminoaspartate <=> Quinolinate. Quinolinate + 2 H2O + Orthophosphate <=> Iminoaspartate + Glycerone phosphate (R04292, EC 2.5.1.72). Catalysed by quinolinate synthase: nadA (NKF70_03935).
3) Quinolinate <=> Nicotinate D-ribonucleotide. Nicotinate D-ribonucleotide + Diphosphate + CO2 <=> Quinolinate + 5-Phospho-alpha-D-ribose 1-diphosphate (R03348, EC 2.4.2.19). Catalysed by nicotinate-nucleotide pyrophosphorylase (carboxylating): nadC (NKF70_03450).
4) Nicotinate D-ribonucleotide <=> Deamino-NAD+. ATP + Nicotinate D-ribonucleotide <=> Diphosphate + Deamino-NAD+ (R03005, EC 2.7.7.1). Catalysed by nicotinamide-nucleotide adenylyltransferase: NKF70_01490.
5) Deamino-NAD+ <=> NAD+. ATP + Deamino-NAD+ + Ammonia <=> AMP + Diphosphate + NAD+ (R00189, EC 6.3.1.5). Catalysed by NAD+ synthase: NKF70_07095.

Reaction sequence 33 (genes listed for only part of it):
1) GTP <=> (8S)-3',8-Cyclo-7,8-dihydroguanosine 5'-triphosphate. GTP + S-Adenosyl-L-methionine + Reduced acceptor <=> (8S)-3',8-Cyclo-7,8-dihydroguanosine 5'-triphosphate + 5'-Deoxyadenosine + L-Methionine + Acceptor (R09394, EC 4.1.99.22). Catalysed by GTP 3',8-cyclase: moaA (NKF70_07290).
2) (8S)-3',8-Cyclo-7,8-dihydroguanosine 5'-triphosphate <=> Precursor Z. (8S)-3',8-Cyclo-7,8-dihydroguanosine 5'-triphosphate + H2O <=> Precursor Z + Diphosphate (R11372, EC 4.6.1.17). Catalysed by cyclic pyranopterin monophosphate synthase: moaC (NKF70_10620).
3) Precursor Z <=> Molybdopterin. Reaction R09395. No gene is listed for this step.
4) Molybdopterin <=> Adenylated molybdopterin. ATP + Molybdopterin <=> Diphosphate + Adenylated molybdopterin (R09726, EC 2.7.7.75). Catalysed by molybdopterin adenylyltransferase: NKF70_03275.
5) Adenylated molybdopterin <=> Molybdoenzyme molybdenum cofactor. Adenylated molybdopterin + Molybdate <=> Molybdoenzyme molybdenum cofactor + AMP + H2O (R09735, EC 2.10.1.1). Catalysed by molybdopterin molybdotransferase: NKF70_06320, NKF70_08060.

Reaction sequence 34 (genes listed for only part of it):
1) D-Glyceraldehyde 3-phosphate <=> (5-Formylfuran-3-yl)methyl phosphate. (5-Formylfuran-3-yl)methyl phosphate + Orthophosphate + 2 H2O <=> 2 D-Glyceraldehyde 3-phosphate (R10935, EC 4.2.3.153). Catalysed by (5-formylfuran-3-yl)methyl phosphate synthase: NKF70_01535.
2) (5-Formylfuran-3-yl)methyl phosphate <=> [5-(Aminomethyl)furan-3-yl]methyl phosphate. Reaction R11038. No gene is listed for this step.
3) [5-(Aminomethyl)furan-3-yl]methyl phosphate <=> [5-(Aminomethyl)furan-3-yl]methyl diphosphate. [5-(Aminomethyl)furan-3-yl]methyl phosphate + ATP <=> [5-(Aminomethyl)furan-3-yl]methyl diphosphate + ADP (R11039, EC 2.7.4.31). Catalysed by 5-(aminomethyl)-3-furanmethanol phosphate kinase: NKF70_04965.
4) New starting compound: L-Tyrosine <=> Tyramine. Reaction R00736. No gene is listed for this step.
5) Tyramine <=> gamma-Glutamyltyramine. ATP + Tyramine + L-Glutamate <=> ADP + Orthophosphate + gamma-Glutamyltyramine (R10902, EC 6.3.4.24). Catalysed by tyramine---L-glutamate ligase: NKF70_10440.
6) [5-(Aminomethyl)furan-3-yl]methyl diphosphate + gamma-Glutamyltyramine <=> (4-{4-[2-(gamma-L-Glutamylamino)ethyl]phenoxymethyl}furan-2-yl)methanamine. [5-(Aminomethyl)furan-3-yl]methyl diphosphate + gamma-Glutamyltyramine <=> (4-{4-[2-(gamma-L-Glutamylamino)ethyl]phenoxymethyl}furan-2-yl)methanamine + Diphosphate (R11040, EC 2.5.1.131). Catalysed by (4-(4-[2-(gamma-L-glutamylamino)ethyl]phenoxymethyl)furan-2-yl)methanamine synthase: NKF70_10445.

Reaction sequence 35 (genes listed for only part of it):
1) Ammonia <=> L-Glutamine. ATP + L-Glutamate + Ammonia <=> ADP + Orthophosphate + L-Glutamine (R00253, EC 6.3.1.2). Catalysed by glutamine synthetase: NKF70_10890.
2) L-Glutamine <=> Carbamoyl phosphate. Reaction R00575 (carB, carA), as in step 1 of reaction sequence 4.
3) Carbamoyl phosphate <=> L-Citrulline. Carbamoyl phosphate + L-Ornithine <=> Orthophosphate + L-Citrulline (R01398, EC 2.1.3.3). Catalysed by ornithine carbamoyltransferase: argF (NKF70_06610).
4) L-Citrulline <=> N-(L-Arginino)succinate. ATP + L-Citrulline + L-Aspartate <=> AMP + Diphosphate + N-(L-Arginino)succinate (R01954, EC 6.3.4.5). Catalysed by argininosuccinate synthase: NKF70_05735.
5) N-(L-Arginino)succinate <=> L-Arginine. Reaction R01086. No gene is listed for this step.
6) L-Arginine <=> CO2 + Ammonia. Reaction R13308. No gene is listed for this step.

Reaction sequence 36:
1) Chorismate <=> Prephenate (R01715, EC 5.4.99.5). Catalysed by chorismate mutase: NKF70_10645.
2) Prephenate <=> Phenylpyruvate. Prephenate <=> Phenylpyruvate + H2O + CO2 (R01373, EC 4.2.1.51). Catalysed by prephenate dehydratase: pheA (NKF70_05520).
3) Phenylpyruvate <=> L-Phenylalanine. L-Phenylalanine + 2-Oxoglutarate <=> Phenylpyruvate + L-Glutamate (R00694, EC 2.6.1.1, 2.6.1.9). Catalysed by aspartate aminotransferase: NKF70_03085; histidinol-phosphate aminotransferase: hisC.

Reaction sequence 37:
1) Chorismate <=> Prephenate. Reaction R01715 (NKF70_10645), as in step 1 of reaction sequence 36.
2) Prephenate <=> 3-(4-Hydroxyphenyl)pyruvate. Prephenate + NAD+ <=> 3-(4-Hydroxyphenyl)pyruvate + CO2 + NADH + H+ (R01728, EC 1.3.1.12). Catalysed by prephenate dehydrogenase: NKF70_09755.
3) 3-(4-Hydroxyphenyl)pyruvate <=> L-Tyrosine. L-Tyrosine + 2-Oxoglutarate <=> 3-(4-Hydroxyphenyl)pyruvate + L-Glutamate (R00734, EC 2.6.1.1, 2.6.1.9). Catalysed by aspartate aminotransferase: NKF70_03085; histidinol-phosphate aminotransferase: hisC.

Reaction sequence 38 (genes listed for only part of it):
1) L-Glutamate <=> N-Acetyl-L-glutamate. Reaction R00259. No gene is listed for this step.
2) N-Acetyl-L-glutamate <=> N-Acetyl-L-glutamate 5-phosphate. ATP + N-Acetyl-L-glutamate <=> ADP + N-Acetyl-L-glutamate 5-phosphate (R02649, EC 2.7.2.8). Catalysed by acetylglutamate kinase: argB (NKF70_01655).
3) N-Acetyl-L-glutamate 5-phosphate <=> N-Acetyl-L-glutamate 5-semialdehyde. N-Acetyl-L-glutamate 5-semialdehyde + Orthophosphate + NADP+ <=> N-Acetyl-L-glutamate 5-phosphate + NADPH + H+ (R03443, EC 1.2.1.38). Catalysed by N-acetyl-gamma-glutamyl-phosphate reductase: argC (NKF70_01665).
4) N-Acetyl-L-glutamate 5-semialdehyde <=> N-Acetylornithine. N-Acetylornithine + 2-Oxoglutarate <=> N-Acetyl-L-glutamate 5-semialdehyde + L-Glutamate (R02283, EC 2.6.1.11). Catalysed by acetylornithine/N-succinyldiaminopimelate aminotransferase: NKF70_06435.
5) N-Acetylornithine <=> L-Ornithine. Reaction R00669 or R02282. No gene is listed for this step.

Reaction sequence 39 (genes listed for only part of it):
1) IMP <=> N6-(1,2-Dicarboxyethyl)-AMP. Reaction R01135. No gene is listed for this step.
2) N6-(1,2-Dicarboxyethyl)-AMP <=> AMP. N6-(1,2-Dicarboxyethyl)-AMP <=> Fumarate + AMP (R01083, EC 4.3.2.2). Catalysed by adenylosuccinate lyase: purB.
3) AMP <=> ADP. ATP + AMP <=> 2 ADP (R00127, EC 2.7.4.3). Catalysed by adenylate kinase: NKF70_02610, NKF70_09895; adenylate kinase: NKF70_04095.
4) ADP <=> ATP. ATP + NDP <=> ADP + Nucleoside triphosphate (R00331, EC 2.7.4.6). Catalysed by nucleoside-diphosphate kinase: ndk.

Reaction sequence 40 (genes listed for only part of it):
1) D-Glucose 1-phosphate <=> dTDP-glucose. dTTP + D-Glucose 1-phosphate <=> Diphosphate + dTDP-glucose (R02328, EC 2.7.7.24). Catalysed by glucose-1-phosphate thymidylyltransferase: rfbA (NKF70_01845).
2) dTDP-glucose <=> dTDP-4-oxo-6-deoxy-D-glucose. dTDP-glucose <=> dTDP-4-oxo-6-deoxy-D-glucose + H2O (R06513, EC 4.2.1.46). Catalysed by dTDP-glucose 4,6-dehydratase: NKF70_02275, rfbB (NKF70_09595), NKF70_12300.
3) dTDP-4-oxo-6-deoxy-D-glucose <=> dTDP-4-dehydro-beta-L-rhamnose (R06514, EC 5.1.3.13). Catalysed by dTDP-4-dehydrorhamnose 3,5-epimerase: rfbC (NKF70_01950).
4) dTDP-4-dehydro-beta-L-rhamnose <=> dTDP-L-rhamnose. Reaction R02777. No gene is listed for this step.

Reaction sequence 41 (genes listed for only part of it):
1) Sirohydrochlorin <=> Nickel-sirohydrochlorin. Sirohydrochlorin + Nickel(2+) <=> Nickel-sirohydrochlorin + 2 H+ (R11626, EC 4.99.1.11). Catalysed by sirohydrochlorin cobalto/nickelchelatase: cfbA.
2) Nickel-sirohydrochlorin <=> Nickel-sirohydrochlorin a,c-diamide. Reaction R11627. No gene is listed for this step.
3) Nickel-sirohydrochlorin a,c-diamide <=> 15,17(3)-Seco-F430-17(3)-acid. ATP + Nickel-sirohydrochlorin a,c-diamide + 3 Reduced acceptor + H2O <=> ADP + Orthophosphate + 15,17(3)-Seco-F430-17(3)-acid + 3 Acceptor (R11628, EC 6.3.3.7). Catalysed by Ni-sirohydrochlorin a,c-diamide reductive cyclase subunit CfbD: cfbD (NKF70_06990).
4) 15,17(3)-Seco-F430-17(3)-acid <=> Coenzyme F430. 15,17(3)-Seco-F430-17(3)-acid + ATP <=> Coenzyme F430 + ADP + Orthophosphate (R11629, EC 6.4.1.9). Catalysed by coenzyme F430 synthetase: cfbE (NKF70_08185).

Reaction sequence 42 (genes listed for only part of it):
1) 3-Phospho-D-glycerate <=> 3-Phosphonooxypyruvate. 3-Phospho-D-glycerate + NAD+ <=> 3-Phosphonooxypyruvate + NADH + H+ (R01513, EC 1.1.1.95). Catalysed by D-3-phosphoglycerate dehydrogenase / 2-oxoglutarate reductase: serA (NKF70_04885).
2) 3-Phosphonooxypyruvate <=> O-Phospho-L-serine. Reaction R04173. No gene is listed for this step.
3) O-Phospho-L-serine <=> L-Serine. O-Phospho-L-serine + H2O <=> L-Serine + Orthophosphate (R00582, EC 3.1.3.3). Catalysed by phosphoserine phosphatase: serB (NKF70_09690).

Reaction sequence 43 (genes listed for only part of it):
1) L-Arginine <=> Agmatine. L-Arginine <=> Agmatine + CO2 (R00566, EC 4.1.1.19). Catalysed by arginine decarboxylase: NKF70_08170.
2) Agmatine <=> Putrescine. Agmatine + H2O <=> Putrescine + Urea (R01157, EC 3.5.3.11). Catalysed by agmatinase: speB (NKF70_08160).
3) New starting compound: S-Adenosyl-L-methionine <=> S-Adenosylmethioninamine. Reaction R00178. No gene is listed for this step.
4) S-Adenosylmethioninamine + Putrescine <=> Spermidine. Reaction R01920. No gene is listed for this step.

Reaction sequence 44 (genes listed for only part of it):
1) UDP-N-acetyl-alpha-D-glucosamine <=> UDP-N-acetyl-2-amino-2-deoxy-D-glucuronate. Reaction R00421. No gene is listed for this step.
2) UDP-N-acetyl-2-amino-2-deoxy-D-glucuronate <=> UDP-N-acetyl-D-galactosaminuronic acid (R08706, EC 5.1.3.45). Catalysed by UDP-N-acetylglucosamine/UDP-N-acetyl-alpha-D-glucosaminouronate 4-epimerase: NKF70_14165.
3) From the substrate of step 1: UDP-N-acetyl-alpha-D-glucosamine <=> UDP-N-acetyl-D-galactosamine (R00418, EC 5.1.3.7). Catalysed by UDP-N-acetylglucosamine/UDP-N-acetyl-alpha-D-glucosaminouronate 4-epimerase: NKF70_14165.
4) UDP-N-acetyl-D-galactosamine <=> UDP-N-acetyl-D-galactosaminuronic acid. Reaction R06894. No gene is listed for this step.

Further reactions:
  3-Oxohexanoyl-CoA <=> Butanoyl-CoA + Acetyl-CoA. Acetyl-CoA + Butanoyl-CoA <=> CoA + 3-Oxohexanoyl-CoA (R01177, EC 2.3.1.9). Catalysed by acetyl-CoA C-acetyltransferase: NKF70_13640.
  2-Hydroxymuconate <=> gamma-Oxalocrotonate (R03966, EC 5.3.2.6). Catalysed by 4-oxalocrotonate tautomerase: NKF70_01285, NKF70_12120.
  2-Hydroxy-5-methyl-cis,cis-muconate <=> 2-Oxo-5-methyl-cis-muconate (R05389, EC 5.3.2.6). Catalysed by 4-oxalocrotonate tautomerase: NKF70_01285, NKF70_12120.
  7,8-Dihydroneopterin <=> 6-(Hydroxymethyl)-7,8-dihydropterin. 7,8-Dihydroneopterin <=> Glycolaldehyde + 6-(Hydroxymethyl)-7,8-dihydropterin (R03504, EC 4.1.2.25). Catalysed by dihydroneopterin aldolase: NKF70_07755.
  L-Methionine <=> S-Adenosyl-L-methionine. Orthophosphate + Diphosphate + S-Adenosyl-L-methionine <=> ATP + L-Methionine + H2O (R00177, EC 2.5.1.6). Catalysed by S-adenosylmethionine synthetase: NKF70_06280.
  S-Methyl-5-thio-D-ribose 1-phosphate <=> S-Methyl-5-thio-D-ribulose 1-phosphate (R04420, EC 5.3.1.23). Catalysed by methylthioribose-1-phosphate isomerase: mtnA (NKF70_03220).
  2,3-Dimethyl-5-phytylquinol <=> gamma-Tocopherol (R07502, EC 5.5.1.24). Catalysed by tocopherol cyclase: NKF70_00940.
  2-Methyl-6-phytylquinol <=> delta-Tocopherol (R07503, EC 5.5.1.24). Catalysed by tocopherol cyclase: NKF70_00940.
  6-Geranylgeranyl-2,3-dimethylbenzene-1,4-diol <=> gamma-Tocotrienol. gamma-Tocotrienol <=> 6-Geranylgeranyl-2,3-dimethylbenzene-1,4-diol (R10624, EC 5.5.1.24). Catalysed by tocopherol cyclase: NKF70_00940.
  6-Geranylgeranyl-2-methylbenzene-1,4-diol <=> delta-Tocotrienol. delta-Tocotrienol <=> 6-Geranylgeranyl-2-methylbenzene-1,4-diol (R10623, EC 5.5.1.24). Catalysed by tocopherol cyclase: NKF70_00940.
  L-2-Aminoadipate <=> 2-Oxoadipate. L-2-Aminoadipate + 2-Oxoglutarate <=> 2-Oxoadipate + L-Glutamate (R01939, EC 2.6.1.39). Catalysed by 2-aminoadipate transaminase: NKF70_03100.
  Glycine <=> L-Serine. 5,10-Methylenetetrahydrofolate + Glycine + H2O <=> Tetrahydrofolate + L-Serine (R00945, EC 2.1.2.1). Catalysed by glycine hydroxymethyltransferase: NKF70_06245, NKF70_14435.
  2-Phosphoglycolate <=> Glycolate. 2-Phosphoglycolate + H2O <=> Glycolate + Orthophosphate (R01334, EC 3.1.3.18). Catalysed by phosphoglycolate phosphatase: NKF70_08800.
  Glyoxylate + L-Glutamate <=> 2-Oxoglutarate + Glycine. Glycine + 2-Oxoglutarate <=> Glyoxylate + L-Glutamate (R00372, EC 2.6.1.-). Catalysed by 2-aminoadipate transaminase: NKF70_03100.
  Glyoxylate <=> Glycine. L-Alanine + Glyoxylate <=> Pyruvate + Glycine (R00369, EC 2.6.1.-). Catalysed by 2-aminoadipate transaminase: NKF70_03100.
  Glycine <=> Ammonia. Glycine + Tetrahydrofolate + NAD+ <=> 5,10-Methylenetetrahydrofolate + Ammonia + CO2 + NADH + H+ (R01221, EC 1.4.1.27). Catalysed by dihydrolipoyl dehydrogenase: NKF70_09835.
  D-Ribulose 5-phosphate <=> L-3,4-Dihydroxybutan-2-one 4-phosphate. D-Ribulose 5-phosphate <=> L-3,4-Dihydroxybutan-2-one 4-phosphate + Formate (R07281, EC 4.1.99.12). Catalysed by 3,4-dihydroxy 2-butanone 4-phosphate synthase: ribB (NKF70_06935).
  5-Amino-6-(1-D-ribitylamino)uracil + L-3,4-Dihydroxybutan-2-one 4-phosphate <=> 6,7-Dimethyl-8-(D-ribityl)lumazine. 5-Amino-6-(1-D-ribitylamino)uracil + L-3,4-Dihydroxybutan-2-one 4-phosphate <=> 6,7-Dimethyl-8-(D-ribityl)lumazine + 2 H2O + Orthophosphate (R04457, EC 2.5.1.78). Catalysed by 6,7-dimethyl-8-ribityllumazine synthase: ribH (NKF70_06195).
  6,7-Dimethyl-8-(D-ribityl)lumazine <=> Riboflavin. 2 6,7-Dimethyl-8-(D-ribityl)lumazine <=> Riboflavin + 5-Amino-6-(1-D-ribitylamino)uracil (R00066, EC 2.5.1.9). Catalysed by riboflavin synthase: ribC (NKF70_09160).
  1,4-Dihydroxy-2-naphthoate + all-trans-Polyprenyl diphosphate <=> Demethylmenaquinol. all-trans-Polyprenyl diphosphate + 1,4-Dihydroxy-2-naphthoate <=> Demethylmenaquinol + Diphosphate + CO2 (R10757, EC 2.5.1.74). Catalysed by 1,4-dihydroxy-2-naphthoate polyprenyltransferase: NKF70_10145, NKF70_10150.
  4-Hydroxy-3-polyprenylbenzoate <=> 2-Polyprenylphenol. 2-Polyprenylphenol + CO2 <=> 4-Hydroxy-3-polyprenylbenzoate (R04985, EC 4.1.1.98). Catalysed by flavin prenyltransferase: NKF70_01505.
  UDP-glucose <=> UDP-glucuronate. UDP-glucose + H2O + 2 NAD+ <=> UDP-glucuronate + 2 NADH + 2 H+ (R00286, EC 1.1.1.22). Catalysed by UDPglucose 6-dehydrogenase: NKF70_01955.
  N-Succinyl-2-L-amino-6-oxoheptanedioate <=> N-Succinyl-LL-2,6-diaminoheptanedioate. N-Succinyl-LL-2,6-diaminoheptanedioate + 2-Oxoglutarate <=> N-Succinyl-2-L-amino-6-oxoheptanedioate + L-Glutamate (R04475, EC 2.6.1.17). Catalysed by acetylornithine/N-succinyldiaminopimelate aminotransferase: NKF70_06435.
  Adenosyl cobyrinate a,c diamide <=> Adenosyl cobyrinate hexaamide. Adenosyl cobyrinate a,c diamide + 4 L-Glutamine + 4 ATP + 4 H2O <=> Adenosyl cobyrinate hexaamide + 4 L-Glutamate + 4 Orthophosphate + 4 ADP (R05225, EC 6.3.5.10). Catalysed by adenosylcobyric acid synthase: cobQ (NKF70_09090).
  Adenosyl cobyrinate hexaamide <=> Adenosyl cobinamide. ATP + Adenosyl cobyrinate hexaamide + (R)-1-Aminopropan-2-ol <=> ADP + Orthophosphate + Adenosyl cobinamide (R07302, EC 6.3.1.10). Catalysed by adenosylcobinamide-phosphate synthase: NKF70_06495.
  Adenosyl cobyrinate hexaamide <=> Adenosyl cobinamide phosphate. Adenosyl cobyrinate hexaamide + D-1-Aminopropan-2-ol O-phosphate + ATP <=> Adenosyl cobinamide phosphate + ADP + Orthophosphate (R06529, EC 6.3.1.10). Catalysed by adenosylcobinamide-phosphate synthase: NKF70_06495.
  Adenosyl cobinamide phosphate <=> Adenosine-GDP-cobinamide. Adenosyl cobinamide phosphate + GTP <=> Adenosine-GDP-cobinamide + Diphosphate (R05222, EC 2.7.7.62). Catalysed by adenosylcobinamide-phosphate guanylyltransferase: NKF70_05175.
  trans-Cinnamate <=> cis-3-(3-Carboxyethenyl)-3,5-cyclohexadiene-1,2-diol. trans-Cinnamate + Oxygen + NADH + H+ <=> cis-3-(3-Carboxyethenyl)-3,5-cyclohexadiene-1,2-diol + NAD+ (R06783, EC 1.14.12.19). Catalysed by 3-phenylpropionate/trans-cinnamate dioxygenase ferredoxin component: NKF70_13450.
  Phenylacetic acid <=> Phenylacetyl-CoA. ATP + Phenylacetic acid + CoA <=> AMP + Diphosphate + Phenylacetyl-CoA (R02539, EC 6.2.1.30). Catalysed by phenylacetate-CoA ligase: NKF70_01380, NKF70_03330.
  2,5-Diamino-6-(5-phospho-D-ribosylamino)pyrimidin-4(3H)-one <=> 2,5-Diamino-6-(5-phospho-D-ribitylamino)pyrimidin-4(3H)-one. 2,5-Diamino-6-(5-phospho-D-ribosylamino)pyrimidin-4(3H)-one + NADH + H+ <=> 2,5-Diamino-6-(5-phospho-D-ribitylamino)pyrimidin-4(3H)-one + NAD+ (R09375, EC 1.1.1.302). Catalysed by 2,5-diamino-6-(ribosylamino)-4(3H)-pyrimidinone 5'-phosphate reductase: NKF70_05840.
  L-Leucine <=> 4-Methyl-2-oxopentanoate. L-Leucine + 2-Oxoglutarate <=> 4-Methyl-2-oxopentanoate + L-Glutamate (R01090, EC 2.6.1.42). Catalysed by branched-chain amino acid aminotransferase: NKF70_06560.
  D-Mannose 1-phosphate <=> GDP-mannose. GTP + D-Mannose 1-phosphate <=> Diphosphate + GDP-mannose (R00885, EC 2.7.7.13). Catalysed by mannose-1-phosphate guanylyltransferase: NKF70_13940.
  Oxaloacetate <=> L-Aspartate. L-Aspartate + 2-Oxoglutarate <=> Oxaloacetate + L-Glutamate (R00355, EC 2.6.1.1). Catalysed by aspartate aminotransferase: NKF70_03085.
  Indoleglycerol phosphate <=> Indole. Indoleglycerol phosphate <=> Indole + D-Glyceraldehyde 3-phosphate (R02340, EC 4.2.1.20). Catalysed by tryptophan synthase alpha chain: trpA (NKF70_09880); tryptophan synthase beta chain: trpB (NKF70_09875); tryptophan synthase beta chain: NKF70_06815.
  Nitrogen <=> Ammonia. 16 ATP + Nitrogen + 8 Reduced ferredoxin + 8 H+ + 16 H2O <=> 16 Orthophosphate + 16 ADP + 8 Oxidized ferredoxin + 2 Ammonia + Hydrogen (R05185, EC 1.18.6.1). Catalysed by nitrogenase delta subunit: anfG (NKF70_11185); nitrogenase molybdenum-iron protein alpha chain: NKF70_00515, NKF70_07795, anfD (NKF70_11180); nitrogenase iron protein NifH: NKF70_00525, nifH (NKF70_11175); nitrogenase molybdenum-iron protein beta chain: NKF70_00520, NKF70_07800, anfK (NKF70_11190).
  7,8-Dihydroneopterin 3'-triphosphate <=> 6-Carboxy-5,6,7,8-tetrahydropterin. 7,8-Dihydroneopterin 3'-triphosphate + H2O <=> 6-Carboxy-5,6,7,8-tetrahydropterin + Acetaldehyde + Triphosphate (R09959, EC 4.1.2.50). Catalysed by 6-pyruvoyltetrahydropterin/6-carboxytetrahydropterin synthase: NKF70_05560.
  6-Carboxy-5,6,7,8-tetrahydropterin <=> 7-Carboxy-7-carbaguanine. 6-Carboxy-5,6,7,8-tetrahydropterin <=> 7-Carboxy-7-carbaguanine + Ammonia (R10002, EC 4.3.99.3). Catalysed by 7-carboxy-7-deazaguanine synthase: NKF70_05555.
  7-Carboxy-7-carbaguanine <=> 7-Cyano-7-carbaguanine. 2 ATP + Ammonia + 7-Carboxy-7-carbaguanine <=> 2 AMP + 2 Diphosphate + 7-Cyano-7-carbaguanine (R09978, EC 6.3.4.20). Catalysed by 7-cyano-7-deazaguanine synthase: queC (NKF70_05030).

The pathway described above: Metabolic pathways - Methanobacterium sp. ERen5
KEGG pathway meer01100
